One subsystem of SRR9222208.asm1 (Gibbons-Lab/2021_microbiome_course_data), a genome-scale metabolic model of an organism or community that the file does not name: 3 reactions and 4 genes.
The model file names no subsystems; reactions are grouped by the subsystem or pathway that their identifiers have in BiGG, VMH, KEGG or MetaCyc, so a group may be only a fragment of its pathway.

1. Phosphoribosylamine---glycine ligase, EC 6.3.4.13
   ATP + Glycine + 5-Phospho-beta-D-ribosylamine <-> ADP + N1-(5-Phospho-D-ribosyl)glycinamide + H+ + Phosphate  (cytosol)
   Genes: k141_75_2

2. Phosphoribosylformylglycinamidine cyclo-ligase, EC 6.3.3.1
   ATP + 2-(Formamido)-N1-(5-phospho-D-ribosyl)acetamidine -> ADP + 5-amino-1-(5-phospho-D-ribosyl)imidazole + Phosphate + H+  (cytosol)
   Genes: k141_1140_159

3. Phosphoribosylaminoimidazole carboxylase  ATP dependent
   5-amino-1-(5-phospho-D-ribosyl)imidazole + ATP + CO2 + H2O -> 5-amino-1-(5-phospho-D-ribosyl)imidazole-4-carboxylate + ADP + 2 H+ + Phosphate  (cytosol)
   Genes: k141_1140_165 and k141_1140_166

Subsystem: Purine metabolism (De novo)